Porphyrin and chlorophyll metabolism in Ruminococcus sp. 5_1_39BFAA
Subsystem of 457412.0 (lanl/friendlyNets), a genome-scale metabolic model of Ruminococcus sp. 5_1_39BFAA. It holds 36 reactions and 28 genes.
The model file names no subsystems; reactions are grouped by the subsystem or pathway that their identifiers have in BiGG, VMH, KEGG or MetaCyc, so a group may be only a fragment of its pathway.

1. ATP:cob(I)yrinic acid-a,c-diamide Cobeta-adenosyltransferase (rxn03535_c0), EC 2.5.1.17
   Cob(I)yrinate diamide + ATP + H+ => Triphosphate + Adenosyl cobyrinate diamide  (cytosol)
   Genes: EES76476.2 or EES76997.1

2. adenosylcobyric acid synthase (glutamine-hydrolysing) (rxn03540_c0), EC 6.3.5.10
   4 H2O + 4 ATP + 4 L-Glutamine + Adenosyl cobyrinate diamide => 4 ADP + 4 Phosphate + 4 L-Glutamate + 4 H+ + Adenosylcobyric acid  (cytosol)
   Genes: EES77948.1

3. L-Glutamate:tRNA(Glu) ligase (AMP-forming) (rxn06937_c0), EC 6.1.1.17, 6.1.1.24
   tRNA-Glu + ATP + L-Glutamate => L-Glutamyl-tRNA-Glu + PPi + AMP + H+  (cytosol)
   Genes: EES78817.2 or EES78817.2

4. L-glutamate-semialdehyde: NADP+ oxidoreductase(L-glutamyl-tRNA(Glu)-forming) (rxn06591_c0), EC 1.2.1.70
   NADPH + H+ + L-Glutamyl-tRNA-Glu <=> NADP + L-Glutamate1-semialdehyde + tRNA-Glu  (cytosol)
   Genes: EES77915.1

5. (S)-4-Amino-5-oxopentanoate 4,5-aminomutase (rxn01629_c0), EC 5.4.3.8
   5-Aminolevulinate <=> L-Glutamate1-semialdehyde  (cytosol)
   Genes: EES77910.1

6. adenosylcobyric acid:(R)-1-aminopropan-2-yl phosphate ligase (rxn04384_c0), EC 6.3.1.10
   (R)-1-Aminopropan-2-yl phosphate + Adenosylcobyric acid + ATP => Adenosyl cobinamide phosphate + ADP + Phosphate + H+  (cytosol)
   Genes: EES77950.1

7. Adenosyl cobinamide phosphate guanyltransferase (rxn03537_c0), EC 2.7.7.62
   GTP + Adenosyl cobinamide phosphate => Adenosylcobinamide-GDP + PPi + H+  (cytosol)
   Genes: EES78250.1

8. Adenosylcobalamin 5'-phosphate synthase (rxn03538_c0), EC 2.7.8.26
   alpha-Ribazole + Adenosylcobinamide-GDP <=> Calomide + H+ + GMP  (cytosol)
   Genes: EES78249.1

9. adenosylcobyric acid:(R)-1-aminopropan-2-ol ligase (ADP-forming) (rxn05054_c0), EC 6.3.1.10
   1-Aminopropan-2-ol + ATP + Adenosylcobyric acid => ADP + Phosphate + H+ + Adenosyl cobinamide  (cytosol)
   Genes: EES77950.1

10. Adenosyl cobinamide kinase (rxn03536_c0), EC 2.7.1.156
   Adenosyl cobinamide + ATP => ADP + H+ + Adenosyl cobinamide phosphate  (cytosol)
   Genes: EES78250.1

11. rxn04413 (rxn04413_c0), EC 2.7.1.156
   GTP + Adenosyl cobinamide => GDP + H+ + Adenosyl cobinamide phosphate  (cytosol)
   Genes: EES78250.1

12. 5-aminolevulinate hydro-lyase (adding 5-aminolevulinate and cyclizing; porphobilinogen-forming) (rxn00029_c0), EC 4.2.1.24
   2 5-Aminolevulinate => 2 H2O + H+ + Porphobilinogen  (cytosol)
   Genes: EES77911.1

13. porphobilinogen:(4-[2-carboxyethyl]-3-[carboxymethyl]pyrrol-2-yl)methyltransferase (hydrolysing) (rxn00060_c0), EC 2.5.1.61, 4.3.1.8
   4 Porphobilinogen + H2O => Hydroxymethylbilane + 4 NH3  (cytosol)
   Genes: EES77913.2

14. Hydroxymethylbilane hydro-lyase(cyclizing) (rxn02264_c0), EC 4.2.1.75
   Hydroxymethylbilane <=> UroporphyrinogenIII + H2O  (cytosol)
   Genes: EES77912.1

15. S-Adenosyl-L-methionine:uroporphyrin-III C-methyltransferase (rxn02774_c0), EC 1.3.1.76
   Precorrin 2 + NAD <=> Sirohydrochlorin + NADH + 2 H+  (cytosol)
   Genes: EES77914.1

16. sirohydrochlorin cobalt-lyase (rxn04045_c0), EC 4.99.1.3
   Co2+ + Sirohydrochlorin <=> Cobalt-precorrin 2 + 2 H+  (cytosol)
   Genes: EES78064.1 or EES78065.2 or EES77125.1

17. S-adenosyl-L-methionine:cobalt-factor-II C20-methyltransferase (rxn14270_c0), EC 2.1.1.151
   S-Adenosyl-L-methionine + Cobalt-precorrin 2 <=> Cobalt-factor III + S-Adenosyl-homocysteine + H+  (cytosol)
   Genes: EES76509.1

18. cobalt-precorrin-4 methyltransferase (rxn04048_c0), EC 2.1.1.133
   S-Adenosyl-L-methionine + Cobalt-precorrin 4 <=> S-Adenosyl-homocysteine + Cobalt-precorrin 5 + H+  (cytosol)
   Genes: EES77955.1

19. S-adenosyl-L-methionine:cobalt-precorrin-5B (C1)-methyltransferase (rxn07587_c0), EC 2.1.1.195
   S-Adenosyl-L-methionine + Cobalt-precorrin 5B <=> Cobalt-precorrin 6 + S-Adenosyl-homocysteine + H+  (cytosol)
   Genes: EES77956.1

20. precorrin-3B C17-methyltransferase (rxn04047_c0), EC 2.1.1.131
   Cobalt-precorrin 3 + S-Adenosyl-L-methionine <=> S-Adenosyl-homocysteine + Cobalt-precorrin 4  (cytosol)
   Genes: EES77953.1

21. rxn07588 (rxn07588_c0), EC 2.1.1.-, 2.1.1.132
   Cobalt-precorrin 6B + S-Adenosyl-L-methionine <=> S-Adenosyl-homocysteine + H+ + Cobalt-precorrin 7  (cytosol)
   Genes: EES77952.1

22. S-adenosyl-L-methionine:cobalt-precorrin-7 C5-methyltransferase (rxn39860_c0), EC 2.1.1.289
   S-Adenosyl-L-methionine + Cobalt-precorrin 7 <=> S-Adenosyl-homocysteine + H+ + Cobalt-precorrin 8  (cytosol)
   Genes: EES77952.1

23. precorrin-8X methylmutase (rxn04052_c0), EC 5.4.1.2, 5.4.99.60
   Cobalt-precorrin 8 + 2 H+ <=> Cobyrinate  (cytosol)
   Genes: EES77947.1

24. cobyrinate:L-glutamine amido-ligase (ADP-forming) (rxn06979_c0), EC 6.3.5.11
   2 H2O + 2 ATP + 2 L-Glutamine + Cobyrinate => Cob(II)yrinate diamide + 2 ADP + 2 Phosphate + 2 L-Glutamate + 2 H+  (cytosol)
   Genes: EES77951.1

25. S-adenosyl-L-methionine:precorrin-7 C15-methyltransferase (C-12-decarboxylating) (rxn07589_c0), EC 2.1.1.196
   Cobalt-precorrin 7 + S-Adenosyl-L-methionine => CO2 + S-Adenosyl-homocysteine + Cobalt-precorrin 8  (cytosol)
   Genes: EES77952.1

26. precorrin-6A reductase (rxn04050_c0), EC 1.3.1.54
   NADPH + H+ + Cobalt-precorrin 6 <=> NADP + Cobalt-precorrin 6B  (cytosol)
   Genes: EES77952.1

27. cobalt-precorrin 5A acylhydrolase (rxn07586_c0), EC 3.7.1.12
   H2O + Cobalt-precorrin 5 <=> Cobalt-precorrin 5B + Acetaldehyde  (cytosol)
   Genes: EES77954.1

28. S-Adenosyl-L-methionine:uroporphyrin-III C-methyltransferase (rxn02056_c0), EC 4.99.1.4
   Siroheme + 2 H+ <=> Sirohydrochlorin + Fe2+  (cytosol)
   Genes: EES77914.1

29. L-threonine-O-3-phosphate carboxy-lyase (rxn04385_c0), EC 4.1.1.81
   L-Threonine phosphate + H+ => CO2 + (R)-1-Aminopropan-2-yl phosphate  (cytosol)
   Genes: EES77949.1

30. cob(I)alamin:NAD+ oxidoreductase (rxn00074_c0), EC 1.16.1.4
   NAD + H+ + 2 Cbl <=> 2 Vitamin B12r + NADH  (cytosol)
   Genes: EES77001.2

31. ATP:cobinamide Cobeta-adenosyltransferase (rxn05029_c0), EC 2.5.1.17
   Cobinamide + ATP + H+ => Triphosphate + Adenosyl cobinamide  (cytosol)
   Genes: EES76476.2 or EES76997.1

32. ATP:cob(I)alamin Co-beta-adenosyltransferase (rxn01084_c0), EC 2.5.1.17
   ATP + Cbl => Calomide + Triphosphate  (cytosol)
   Genes: EES76476.2 or EES76997.1

33. Nicotinate-nucleotide:dimethylbenzimidazole phospho-D-ribosyltransferase (rxn02897_c0), EC 2.4.2.21
   Dimethylbenzimidazole + Nicotinate ribonucleotide <=> H+ + Niacin + alpha-Ribazole 5'-phosphate  (cytosol)
   Genes: EES78251.1

34. alpha-ribazole 5-phosphate phosphatase (rxn03150_c0), EC 3.1.3.73
   alpha-Ribazole 5'-phosphate + H2O => alpha-Ribazole + Phosphate  (cytosol)
   Genes: EES75537.1

35. protoporphyrinogen oxidase (rxn20627_c0), EC 1.3.3.4
   3 O2 + ProtoporphyrinogenIX => 3 H2O2 + Protoporphyrin  (cytosol)

36. 7(1)-hydroxychlorophyll-a:NAD+ oxidoreductase (rxn15939_c0), EC 1.1.1.294
   NAD + 7(1)-Hydroxychlorophyll a => NADH + H+ + Chlorophyll b  (cytosol)